A KEGG organism pathway
Organism: Azoarcus olearius DQS-4 (Prokaryotes > Bacteria > Betaproteobacteria > Azoarcus)
Derived from the reference map by orthology, which does not show that the pathway is active here.

[Reactions]
- Succinate + Quinone => Fumarate + Hydroquinone. Quinone + Succinate <=> Hydroquinone + Fumarate (R02164, EC 1.3.5.1). Catalysed by succinate dehydrogenase flavoprotein subunit: dqs_1674; succinate dehydrogenase iron-sulfur subunit: dqs_1675; succinate dehydrogenase cytochrome b subunit: dqs_1672; succinate dehydrogenase membrane anchor subunit: dqs_1673.
- Ubiquinone + NADH + H+ => Ubiquinol + NAD+. Ubiquinone + NADH + H+ + 4 H+ <=> Ubiquinol + NAD+ + 4 H+ (R11945, EC 7.1.1.2). Catalysed by NADH-quinone oxidoreductase subunit A: dqs_1520; NADH-quinone oxidoreductase subunit B: dqs_1521, dqs_0899; NADH-quinone oxidoreductase subunit C: dqs_1522; NADH-quinone oxidoreductase subunit D: dqs_1523; NADH-quinone oxidoreductase subunit E: dqs_1524; NADH-quinone oxidoreductase subunit F: dqs_1525; NADH-quinone oxidoreductase subunit G: dqs_1526; NADH-quinone oxidoreductase subunit H: dqs_1527; NADH-quinone oxidoreductase subunit I: dqs_1528; NADH-quinone oxidoreductase subunit J: dqs_1529; NADH-quinone oxidoreductase subunit K: dqs_1530; NADH-quinone oxidoreductase subunit L: dqs_1531; NADH-quinone oxidoreductase subunit M: dqs_1532; NADH-quinone oxidoreductase subunit N: dqs_1533.

[Other genes on the map]
- dqs_1916: NADH dehydrogenase [K03885; EC 1.6.5.9]
- dqs_1984: NADH dehydrogenase [K03885; EC 1.6.5.9]
- dqs_1034: ubiquinol-cytochrome c reductase iron-sulfur protein [K00411; EC 7.1.1.8]
- dqs_1350: ubiquinol-cytochrome C reductase iron-sulfur protein [K00411; EC 7.1.1.8]
- dqs_1035: ubiquinol-cytochrome c reductase cytochrome b protein [K00412]
- dqs_1036: putative ubiquinol-cytochrome c reductase cytochrome c1 protein [K00413]
- dqs_3432: protoheme IX farnesyltransferase [K02257; EC 2.5.1.141]
- dqs_3437: cytochrome-c oxidase [K02276; EC 7.1.1.9]
- dqs_3441: cytochrome c oxidase subunit I [K02274; EC 7.1.1.9]
- dqs_1907: quinol oxidase subunit I [K15408; EC 7.1.1.9]
- dqs_3442: cytochrome c oxidase subunit II [K02275; EC 7.1.1.9]
- dqs_1906: quniol oxidase subunit II [K02275; EC 7.1.1.9]
- dqs_3439: cytochrome C oxidase assembly protein [K02258]
- dqs_3433: putative cytochrome aa3 oxidase assembly protein [K02259; EC 1.17.99.9]
- dqs_1462: cbb3-type cytochrome c oxidase subunit I [K00404; EC 7.1.1.9]
- dqs_1463: cbb3-type cytochrome c oxidase subunit II [K00405]
- dqs_1464: Cbb3-type cytochrome oxidase subunit [K00407]
- dqs_1465: cytochrome c oxidase, cbb3-type subunit III [K00406]
- dqs_1921: cyanide insensitive terminal oxidase subunit I [K00425; EC 7.1.1.7]
- dqs_1347: cytochrome bd type terminal oxidase subunit I [K00425; EC 7.1.1.7]
- dqs_1922: cyanide insensitive terminal oxidase subunit II [K00426; EC 7.1.1.7]
- dqs_1346: cytochrome bd type terminal oxidase subunit II [K00426; EC 7.1.1.7]
- dqs_3643: cytochrome c-552 [K08738]
- dqs_0114: hypothetical protein [K08738]
- dqs_3077: cytochrome c-552 precourser [K08738]
- dqs_3104: hypothetical protein [K08738]
- dqs_0166: F0F1 ATP synthase subunit alpha [K02111; EC 7.1.2.2, 7.2.2.1]
- dqs_0168: F0F1 ATP synthase subunit beta [K02112; EC 7.1.2.2, 7.2.2.1]
- dqs_0167: F0F1 ATP synthase subunit gamma [K02115]
- dqs_0165: putative ATP synthase delta chain [K02113]
- dqs_0169: F0F1 ATP synthase subunit epsilon [K02114]
- dqs_0162: F0F1 ATP synthase subunit A [K02108]
- dqs_0164: F0F1 ATP synthase subunit B [K02109]
- dqs_0163: F0F1 ATP synthase subunit C [K02110]
- dqs_1480: inorganic pyrophosphatase [K01507; EC 3.6.1.1]
- dqs_1839: polyphosphate kinase [K00937; EC 2.7.4.1]

This pathway is Oxidative phosphorylation - Azoarcus olearius DQS-4.
KEGG pathway aoa00190
Class: Metabolism > Energy metabolism

[Modules complete in this genome]
- Cytochrome c oxidase, cbb3-type (M00156)
- NADH:quinone oxidoreductase, prokaryotes (M00144)
- Succinate dehydrogenase, prokaryotes (M00149)
- Cytochrome bc1 complex respiratory unit (M00151)
- Cytochrome c oxidase, prokaryotes (M00155)
- F-type ATPase, prokaryotes and chloroplasts (M00157)
